Organism: Saccharomyces cerevisiae
Category: Metabolic

## Steps
1. Hydrogen Ion + Glycerone phosphate + NADPH => NADP + Glycerol 3-phosphate
2. (2E)-Hexadecenoyl-CoA + Glycerol 3-phosphate => Coenzyme A + 1-palmitoylglycerol 3-phosphate; catalysed by Glycerol-3-phosphate O-acyltransferase (GPT2, SCT1)
3. Palmityl-CoA + 1-palmitoylglycerol 3-phosphate => Coenzyme A + PA(12:0/18:1(11Z)); catalysed by oleoyl-CoA: lysophosphatidate acyltransferase (LOA1, ALE1, TGL4, SLC1, TGL5)
4. Transport: PA(12:0/18:1(11Z)) [Mitochondrial Outer Membrane] => PA(12:0/18:1(11Z)) [Inner Membrane]; transporter: Ups1/Mdm35p heterodimer (UPS1, MDM35)
5. Transport: PA(12:0/18:1(11Z)) [Endoplasmic Reticulum] => PA(12:0/18:1(11Z)) [Mitochondrial Outer Membrane]; transporter: ERMES COMPLEX (MMM1, MDM12, MDM10, MDM34)
6. PA(12:0/18:1(11Z)) + Cytidine triphosphate + Hydrogen Ion => CDP-DG(12:0/18:1(11Z)) + Pyrophosphate; catalysed by Phosphatidate cytidylyltransferase (CDS1, TAM41); EC 2.7.7.41
7. CDP-DG(12:0/18:1(11Z)) + Glycerol 3-phosphate => Cytidine monophosphate + Hydrogen Ion + PGP(12:0/18:1(11Z)); catalysed by CDP-diacylglycerol--glycerol-3-phosphate 3-phosphatidyltransferase (PGS1); EC 2.7.8.5
8. Water + PGP(12:0/18:1(11Z)) => PG(12:0/18:1(11Z)) + Phosphate; catalysed by Phosphatidylglycerophosphatase GEP4, mitochondrial (GEP4); EC 3.1.3.27
9. CDP-DG(20:1(11Z)/20:1(11Z)) + PG(12:0/18:1(11Z)) => Cytidine monophosphate + Hydrogen Ion + CL(12:0/18:1(11Z)/20:1(11Z)/20:1(11Z)); catalysed by Cardiolipin synthase (CMP-forming) (CRD1); EC 2.7.8.41
10. CL(12:0/18:1(11Z)/20:1(11Z)/20:1(11Z)) => CL(12:0/18:1(11Z)/20:1(11Z)/20:1(11Z)) (the change is not specified)
11. CL(12:0/18:1(11Z)/20:1(11Z)/20:1(11Z)) => 1-MLCL(0:0/16:0/16:0/16:0); catalysed by lipase Cldp1 (CENPK1137D_3078)
12. 1-MLCL(0:0/16:0/16:0/16:0) => 2-MLCL(16:0/16:0/16:0/0:0)
13. 2-MLCL(16:0/16:0/16:0/0:0) => 2-MLCL(16:0/16:0/16:0/0:0) (the change is not specified)
14. 2-MLCL(16:0/16:0/16:0/0:0) => CL(12:0/18:1(11Z)/20:1(11Z)/20:1(11Z)); catalysed by transacylase Taz1p (CENPK1137D_1833)

## Proteins
Glycerol-3-phosphate O-acyltransferase 2 (GPT2, P36148); Glycerol-3-phosphate O-acyltransferase 1 (SCT1, P32784); acyl-CoA:lyso-phospholipid acyltransferase (ALE1, Q08548); Probable 1-acyl-sn-glycerol-3-phosphate acyltransferase (SLC1, P33333); Lipase 4 (TGL4, P36165); Lysophosphatidic acid:oleoyl-CoA acyltransferase 1 (LOA1, Q06508); Lipase 5 (TGL5, Q12043); CDP-diacylglycerol--glycerol-3-phosphate 3-phosphatidyltransferase (PGS1, P25578); Phosphatidate cytidylyltransferase, mitochondrial (TAM41, P53230); Phosphatidylglycerophosphatase GEP4, mitochondrial (GEP4, P38812); Protein UPS1, mitochondrial (UPS1, Q05776); Mitochondrial distribution and morphology protein 34 (MDM34, P53083); Phosphatidate cytidylyltransferase (CDS1, P38221); Mitochondrial distribution and morphology protein 35 (MDM35, O60200); Maintenance of mitochondrial morphology protein 1 (MMM1, P41800); Mitochondrial distribution and morphology protein 10 (MDM10, P18409); Mitochondrial distribution and morphology protein 12 (MDM12, Q92328); Cardiolipin synthase (CMP-forming) (CRD1, Q07560); lipase Cldp1 (CENPK1137D_3078, N1P9W4); transacylase Taz1p (CENPK1137D_1833, N1NWI7)

## Metabolites
(2E)-Hexadecenoyl-CoA; 1-MLCL(0:0/16:0/16:0/16:0); 1-palmitoylglycerol 3-phosphate; 2-MLCL(16:0/16:0/16:0/0:0); CDP-DG(12:0/18:1(11Z)); CDP-DG(20:1(11Z)/20:1(11Z)); CL(12:0/18:1(11Z)/20:1(11Z)/20:1(11Z)); Coenzyme A; Cytidine monophosphate; Cytidine triphosphate; Glycerol 3-phosphate; Glycerone phosphate; Hydrogen Ion; NADP; NADPH; PA(12:0/18:1(11Z)); PG(12:0/18:1(11Z)); PGP(12:0/18:1(11Z)); Palmityl-CoA; Phosphate; Pyrophosphate; Water

## Summary
The biosynthesis of cardiolipin (CL) begins in the endoplasmic reticulum. Glycerone phosphate interacts with an NADPH resulting in the release of NADP and glycerol 3-phosphate. Glycerol 3-phosphate reacts with glycerol-3-phosphate O-acyltransferase resulting in the release of 1-acyl-sn-glycerol 3-phosphate (lysophosphatidic acid or LysoPA). The resulting compound reacts with an acyl-CoA via lysophosphatidate acyltransferase, resulting in the release of a phosphatidic acid (PA or 1,2-diacyl-sn-glycerol 3-phosphate). Phosphatidic acid is transported to the mitochondrial outer membrane. Once in, it gets transported into the mitochondrial inner membrane. The phosphatidic acid reacts with cytidine triphosphate through a phosphatidate cytidyltransferase resulting in the release of a CDP-diacylglycerol (CDP-DG). The resulting compound reacts with a glycerol 3-phosphate through a CDP-diacylglycerol-glycerol-3-phosphate 3-phosphatidyltransferase resulting in the release of cytidine monophosphate and phosphatidylglycerophosphate (PGP). PGP reacts with phosphatidylglycerophosphatase GEP4 resulting in the release of phosphatidylglycerol (PG). PG reacts with a CDP-DG through a cardiolipin synthase resulting in the release of CL and cytidine monophosphate. Cardiolipin remodelling begins with the removal of an acyl chain to form 1-monolysocardiolipin (1-MLCL) via the lipase Cld1p. This is followed by the enzyme Taz1p transferring an acyl chain from a phospholipid (e.g. phosphatidylcholine) to reform cardiolipin.

Pathway: Cardiolipin Biosynthesis CL(12:0/18:1(11Z)/20:1(11Z)/20:1(11Z)) (SMP0007127, PW007985)